Pathway: Metabolic pathways - Boseongicola sp. MH-Pat-all_autometa_1-3 (part 2 of 4)
KEGG pathway bosg01100
Organism: Boseongicola sp. MH-Pat-all_autometa_1-3 (Prokaryotes > Bacteria > Alphaproteobacteria > Boseongicola)
The steps and any description are KEGG's general ones. This genome's genes are matched to them by orthology.
Only part of this genome's gene assignments is listed here.

dTDP-L-Rha biosynthesis, Glc-1P => dTDP-L-Rha (module M00793, complete in this genome)
1. D-Glucose 1-phosphate <=> dTDP-glucose. dTTP + D-Glucose 1-phosphate <=> Diphosphate + dTDP-glucose (R02328, EC 2.7.7.24). Catalysed by glucose-1-phosphate thymidylyltransferase: rfbA (GKR98_09955).
2. dTDP-glucose <=> dTDP-4-oxo-6-deoxy-D-glucose. dTDP-glucose <=> dTDP-4-oxo-6-deoxy-D-glucose + H2O (R06513, EC 4.2.1.46). Catalysed by dTDP-glucose 4,6-dehydratase: rfbB (GKR98_09945).
3. dTDP-4-oxo-6-deoxy-D-glucose <=> dTDP-4-dehydro-beta-L-rhamnose (R06514, EC 5.1.3.13). Catalysed by dTDP-4-dehydrorhamnose 3,5-epimerase: rfbC (GKR98_09940).
4. dTDP-4-dehydro-beta-L-rhamnose <=> dTDP-L-rhamnose. dTDP-L-rhamnose + NADP+ <=> dTDP-4-dehydro-beta-L-rhamnose + NADPH + H+ (R02777, EC 1.1.1.133). Catalysed by dTDP-4-dehydrorhamnose reductase: rfbD (GKR98_09950).

Glycogen biosynthesis, glucose-1P => glycogen/starch (module M00854, complete in this genome)
1. D-Glucose 1-phosphate <=> UDP-glucose. UTP + D-Glucose 1-phosphate <=> Diphosphate + UDP-glucose (R00289, EC 2.7.7.9). Catalysed by UTP--glucose-1-phosphate uridylyltransferase: galU (GKR98_15250).
2. UDP-glucose <=> Amylose. Reaction R00292.
3. From the substrate of step 1: D-Glucose 1-phosphate <=> ADP-glucose. ATP + D-Glucose 1-phosphate <=> Diphosphate + ADP-glucose (R00948, EC 2.7.7.27). Catalysed by glucose-1-phosphate adenylyltransferase: glgC (GKR98_09585).
4. ADP-glucose <=> Amylose. ADP-glucose + Amylose <=> ADP + Amylose (R02421, EC 2.4.1.21). Catalysed by starch synthase: glgA (GKR98_09580).
5. Amylose <=> Starch (R02110, EC 2.4.1.18). Catalysed by 1,4-alpha-glucan branching enzyme: glgB (GKR98_09590).

Lipoic acid biosynthesis, plants and bacteria, octanoyl-ACP => dihydrolipoyl-E2/H (module M00881, complete in this genome)
1. Octanoyl-[acp] <=> [Lipoyl-carrier protein E2]-N6-octanoyl-L-lysine. Octanoyl-[acp] + Lipoyl-carrier protein E2 <=> [Lipoyl-carrier protein E2]-N6-octanoyl-L-lysine + Acyl-carrier protein (R12427, EC 2.3.1.181). Catalysed by lipoyl(octanoyl) transferase: lipB (GKR98_17000).
2. [Lipoyl-carrier protein E2]-N6-octanoyl-L-lysine <=> Enzyme N6-(dihydrolipoyl)lysine. [Lipoyl-carrier protein E2]-N6-octanoyl-L-lysine + [Fe-S] cluster scaffold protein carrying a [4Fe-4S]2+ cluster + 2 S-Adenosyl-L-methionine + 2 Reduced [2Fe-2S] ferredoxin + 8 H+ <=> Enzyme N6-(dihydrolipoyl)lysine + [Fe-S] cluster scaffold protein + 2 Hydrogen sulfide + 4 Fe2+ + 2 L-Methionine + 2 5'-Deoxyadenosine + 2 Oxidized [2Fe-2S] ferredoxin (R12423, EC 2.8.1.8). Catalysed by lipoyl synthase: lipA (GKR98_04520).
3. From the substrate of step 1: Octanoyl-[acp] <=> [Glycine cleavage system H]-N6-octanoyl-L-lysine. Octanoyl-[acp] + Glycine cleavage system H <=> [Glycine cleavage system H]-N6-octanoyl-L-lysine + Acyl-carrier protein (R12428, EC 2.3.1.181). Catalysed by lipoyl(octanoyl) transferase: lipB.
4. [Glycine cleavage system H]-N6-octanoyl-L-lysine <=> Dihydrolipoylprotein. [Glycine cleavage system H]-N6-octanoyl-L-lysine + [Fe-S] cluster scaffold protein carrying a [4Fe-4S]2+ cluster + 2 S-Adenosyl-L-methionine + 2 Reduced [2Fe-2S] ferredoxin + 8 H+ <=> Dihydrolipoylprotein + [Fe-S] cluster scaffold protein + 2 Hydrogen sulfide + 4 Fe2+ + 2 L-Methionine + 2 5'-Deoxyadenosine + 2 Oxidized [2Fe-2S] ferredoxin (R12424, EC 2.8.1.8). Catalysed by lipoyl synthase: lipA.

Pentose phosphate pathway, non-oxidative phase, fructose-6P => ribose-5P (module M00007, complete in this genome)
1. D-Fructose 6-phosphate + D-Glyceraldehyde 3-phosphate <=> D-Erythrose 4-phosphate + D-Xylulose 5-phosphate (R01067, EC 2.2.1.1). Catalysed by transketolase: tkt (GKR98_02635).
2. D-Erythrose 4-phosphate + D-Fructose 6-phosphate <=> Sedoheptulose 7-phosphate + D-Glyceraldehyde 3-phosphate. Reaction R08575.
3. Sedoheptulose 7-phosphate + D-Glyceraldehyde 3-phosphate <=> D-Ribose 5-phosphate + D-Xylulose 5-phosphate (R01641, EC 2.2.1.1). Catalysed by transketolase: tkt.
4. D-Xylulose 5-phosphate <=> D-Ribulose 5-phosphate. Reaction R01529.
5. D-Ribulose 5-phosphate <=> D-Ribose 5-phosphate. D-Ribose 5-phosphate <=> D-Ribulose 5-phosphate (R01056, EC 5.3.1.6). Catalysed by ribose 5-phosphate isomerase A: rpiA (GKR98_03280).

Cysteine biosynthesis, serine => cysteine (module M00021, complete in this genome)
1. L-Serine <=> O-Acetyl-L-serine. L-Serine + Acetyl-CoA <=> O-Acetyl-L-serine + CoA (R00586, EC 2.3.1.30). Catalysed by serine O-acetyltransferase: cysE (GKR98_13390).
2. O-Acetyl-L-serine + Hydrogen sulfide <=> L-Cysteine. O-Acetyl-L-serine + Hydrogen sulfide <=> L-Cysteine + Acetate (R00897, EC 2.5.1.47). Catalysed by cysteine synthase: GKR98_12730.

Proline degradation, proline => glutamate (module M00970, complete in this genome)
1. L-Proline <=> (S)-1-Pyrroline-5-carboxylate. L-Proline + Quinone <=> (S)-1-Pyrroline-5-carboxylate + Hydroquinone (R01253, EC 1.5.5.2). Catalysed by RHH-type transcriptional regulator, proline utilization regulon repressor / proline dehydrogenase / delta 1-pyrroline-5-carboxylate dehydrogenase: putA (GKR98_09695).
2. (S)-1-Pyrroline-5-carboxylate <=> L-Glutamate 5-semialdehyde. L-Glutamate 5-semialdehyde <=> (S)-1-Pyrroline-5-carboxylate + H2O (R03314). Non-enzymatic.
3. L-Glutamate 5-semialdehyde <=> L-Glutamate. L-Glutamate 5-semialdehyde + NADP+ + H2O <=> L-Glutamate + NADPH + H+ (R13148, EC 1.2.1.88). Catalysed by RHH-type transcriptional regulator, proline utilization regulon repressor / proline dehydrogenase / delta 1-pyrroline-5-carboxylate dehydrogenase: putA.

Reductive pentose phosphate cycle (Calvin cycle) (module M00165, partly present)
1. CO2 + D-Ribulose 1,5-bisphosphate <=> 3-Phospho-D-glycerate. Reaction R00024.
2. 3-Phospho-D-glycerate <=> 3-Phospho-D-glyceroyl phosphate. Reaction R01512 (pgk), as in step 4 of module M00003.
3. 3-Phospho-D-glyceroyl phosphate <=> D-Glyceraldehyde 3-phosphate. Reaction R01061 (gap), as in step 5 of module M00003.
4. D-Glyceraldehyde 3-phosphate <=> Glycerone phosphate. Reaction R01015.
5. D-Glyceraldehyde 3-phosphate + Glycerone phosphate <=> D-Fructose 1,6-bisphosphate. Reaction R01068 (GKR98_08830), as in step 7 of module M00003.
6. D-Fructose 1,6-bisphosphate <=> D-Fructose 6-phosphate. Reaction R00762 (glpX), as in step 8 of module M00003.
7. D-Fructose 6-phosphate + D-Glyceraldehyde 3-phosphate <=> D-Erythrose 4-phosphate + D-Xylulose 5-phosphate. Reaction R01067 (tkt), as in step 1 of module M00007.
8. D-Erythrose 4-phosphate + Glycerone phosphate <=> Sedoheptulose 1,7-bisphosphate. Sedoheptulose 1,7-bisphosphate <=> Glycerone phosphate + D-Erythrose 4-phosphate (R01829, EC 4.1.2.13). Catalysed by fructose-bisphosphate aldolase, class II: GKR98_08830.
9. From the product of step 7: D-Erythrose 4-phosphate + D-Fructose 6-phosphate <=> Sedoheptulose 7-phosphate + D-Glyceraldehyde 3-phosphate. Reaction R08575.
10. From the product of step 8: Sedoheptulose 1,7-bisphosphate <=> Sedoheptulose 7-phosphate. Sedoheptulose 1,7-bisphosphate + H2O <=> Sedoheptulose 7-phosphate + Orthophosphate (R01845, EC 3.1.3.11, 3.1.3.37). Catalysed by fructose-1,6-bisphosphatase II / sedoheptulose-1,7-bisphosphatase: glpX.
11. Sedoheptulose 7-phosphate + D-Glyceraldehyde 3-phosphate <=> D-Ribose 5-phosphate + D-Xylulose 5-phosphate. Reaction R01641 (tkt), as in step 3 of module M00007.
12. D-Ribose 5-phosphate <=> D-Ribulose 5-phosphate. Reaction R01056 (rpiA), as in step 5 of module M00007.
13. From the product of step 11: D-Xylulose 5-phosphate <=> D-Ribulose 5-phosphate. Reaction R01529.
14. D-Ribulose 5-phosphate <=> D-Ribulose 1,5-bisphosphate. Reaction R01523.

F420 biosynthesis, archaea (module M00378, partly present)
1. 5-Amino-6-(1-D-ribitylamino)uracil <=> 5-Amino-5-(4-hydroxybenzyl)-6-(D-ribitylimino)-5,6-dihydrouracil. 5-Amino-6-(1-D-ribitylamino)uracil + L-Tyrosine + S-Adenosyl-L-methionine <=> 5-Amino-5-(4-hydroxybenzyl)-6-(D-ribitylimino)-5,6-dihydrouracil + Iminoglycine + L-Methionine + 5'-Deoxyadenosine (R12161, EC 2.5.1.147). Catalysed by FO synthase: cofH (GKR98_14125).
2. 5-Amino-5-(4-hydroxybenzyl)-6-(D-ribitylimino)-5,6-dihydrouracil <=> 7,8-Didemethyl-8-hydroxy-5-deazariboflavin. 5-Amino-5-(4-hydroxybenzyl)-6-(D-ribitylimino)-5,6-dihydrouracil + S-Adenosyl-L-methionine <=> 7,8-Didemethyl-8-hydroxy-5-deazariboflavin + Ammonia + L-Methionine + 5'-Deoxyadenosine (R12162, EC 4.3.1.32). Catalysed by FO synthase: cofH.
3. New starting compound: (2S)-2-Phospholactate <=> (2S)-Lactyl-2-diphospho-5'-guanosine. (2S)-2-Phospholactate + GTP <=> (2S)-Lactyl-2-diphospho-5'-guanosine + Diphosphate (R09397, EC 2.7.7.68). Catalysed by 2-phospho-L-lactate/phosphoenolpyruvate guanylyltransferase: cofC (GKR98_14120).
4. (2S)-Lactyl-2-diphospho-5'-guanosine + 7,8-Didemethyl-8-hydroxy-5-deazariboflavin <=> Coenzyme F420-0. 7,8-Didemethyl-8-hydroxy-5-deazariboflavin + (2S)-Lactyl-2-diphospho-5'-guanosine <=> Coenzyme F420-0 + GMP (R09398, EC 2.7.8.28). Catalysed by LPPG:FO 2-phospho-L-lactate transferase: GKR98_14115.
5. Coenzyme F420-0 <=> Coenzyme F420-1. Coenzyme F420-0 + GTP + L-Glutamate <=> Coenzyme F420-1 + GDP + Orthophosphate (R09399, EC 6.3.2.31). Catalysed by coenzyme F420-0:L-glutamate ligase / coenzyme F420-1:gamma-L-glutamate ligase: cofE (GKR98_14110).
6. Coenzyme F420-1 <=> Coenzyme F420. Coenzyme F420-1 + GTP + L-Glutamate <=> Coenzyme F420 + GDP + Orthophosphate (R09400, EC 6.3.2.34). Catalysed by coenzyme F420-0:L-glutamate ligase / coenzyme F420-1:gamma-L-glutamate ligase: cofE.

Heme biosynthesis, plants and bacteria, glutamate => heme (module M00121, partly present)
1. L-Glutamate <=> L-Glutamyl-tRNA(Glu). Reaction R05578.
2. L-Glutamyl-tRNA(Glu) <=> (S)-4-Amino-5-oxopentanoate. Reaction R04109.
3. (S)-4-Amino-5-oxopentanoate <=> 5-Aminolevulinate. 5-Aminolevulinate <=> (S)-4-Amino-5-oxopentanoate (R02272, EC 5.4.3.8). Catalysed by glutamate-1-semialdehyde 2,1-aminomutase: GKR98_13455, GKR98_14055.
4. 5-Aminolevulinate <=> Porphobilinogen. 2 5-Aminolevulinate <=> Porphobilinogen + 2 H2O (R00036, EC 4.2.1.24). Catalysed by porphobilinogen synthase: hemB (GKR98_04655).
5. Porphobilinogen <=> Hydroxymethylbilane. 4 Porphobilinogen + H2O <=> Hydroxymethylbilane + 4 Ammonia (R00084, EC 2.5.1.61). Catalysed by hydroxymethylbilane synthase: hemC (GKR98_12280).
6. Hydroxymethylbilane <=> Uroporphyrinogen III. Reaction R03165.
7. Uroporphyrinogen III <=> Coproporphyrinogen III. Reaction R03197.
8. Coproporphyrinogen III <=> Protoporphyrinogen IX. Coproporphyrinogen III + Oxygen <=> Protoporphyrinogen IX + 2 CO2 + 2 H2O (R03220, EC 1.3.3.3). Catalysed by coproporphyrinogen III oxidase: hemF (GKR98_15845). Alternatively: Coproporphyrinogen III + 2 S-Adenosyl-L-methionine <=> Protoporphyrinogen IX + 2 CO2 + 2 L-Methionine + 2 5'-Deoxyadenosine (R06895, EC 1.3.98.3). Catalysed by oxygen-independent coproporphyrinogen III oxidase: hemN (GKR98_15115).
9. Protoporphyrinogen IX <=> Protoporphyrin. Protoporphyrinogen IX + 3 Acceptor <=> Protoporphyrin + 3 Reduced acceptor (R12605, EC 1.3.99.-). Catalysed by protoporphyrinogen IX oxidase: hemJ (GKR98_14730).
10. Protoporphyrin <=> Heme. Reaction R00310.

Siroheme biosynthesis, glutamyl-tRNA => siroheme (module M00846, partly present)
1. L-Glutamyl-tRNA(Glu) <=> (S)-4-Amino-5-oxopentanoate. Reaction R04109.
2. (S)-4-Amino-5-oxopentanoate <=> 5-Aminolevulinate. Reaction R02272 (GKR98_13455, GKR98_14055), as in step 3 of module M00121.
3. 5-Aminolevulinate <=> Porphobilinogen. Reaction R00036 (hemB), as in step 4 of module M00121.
4. Porphobilinogen <=> Hydroxymethylbilane. Reaction R00084 (hemC), as in step 5 of module M00121.
5. Hydroxymethylbilane <=> Uroporphyrinogen III. Reaction R03165.
6. Uroporphyrinogen III <=> Precorrin 2. 2 S-Adenosyl-L-methionine + Uroporphyrinogen III <=> 2 S-Adenosyl-L-homocysteine + Precorrin 2 (R03194, EC 2.1.1.107). Catalysed by uroporphyrin-III C-methyltransferase / precorrin-2 dehydrogenase / sirohydrochlorin ferrochelatase: cobA (GKR98_05810); uroporphyrin-III C-methyltransferase: cobA (GKR98_11000).
7. Precorrin 2 <=> Sirohydrochlorin. Precorrin 2 + NAD+ <=> Sirohydrochlorin + NADH + H+ (R03947, EC 1.3.1.76). Catalysed by uroporphyrin-III C-methyltransferase / precorrin-2 dehydrogenase / sirohydrochlorin ferrochelatase: cobA.
8. Sirohydrochlorin <=> Siroheme. Siroheme + 2 H+ <=> Fe2+ + Sirohydrochlorin (R02864, EC 4.99.1.4). Catalysed by uroporphyrin-III C-methyltransferase / precorrin-2 dehydrogenase / sirohydrochlorin ferrochelatase: cobA.

C5 isoprenoid biosynthesis, non-mevalonate pathway (module M00096, partly present)
1. D-Glyceraldehyde 3-phosphate + Pyruvate <=> 1-Deoxy-D-xylulose 5-phosphate. Pyruvate + D-Glyceraldehyde 3-phosphate <=> 1-Deoxy-D-xylulose 5-phosphate + CO2 (R05636, EC 2.2.1.7). Catalysed by 1-deoxy-D-xylulose-5-phosphate synthase: dxs (GKR98_11575).
2. 1-Deoxy-D-xylulose 5-phosphate <=> 2-C-Methyl-D-erythritol 4-phosphate. Reaction R05688.
3. 2-C-Methyl-D-erythritol 4-phosphate <=> 4-(Cytidine 5'-diphospho)-2-C-methyl-D-erythritol. Reaction R05633.
4. 4-(Cytidine 5'-diphospho)-2-C-methyl-D-erythritol <=> 2-Phospho-4-(cytidine 5'-diphospho)-2-C-methyl-D-erythritol. 4-(Cytidine 5'-diphospho)-2-C-methyl-D-erythritol + ATP <=> 2-Phospho-4-(cytidine 5'-diphospho)-2-C-methyl-D-erythritol + ADP (R05634, EC 2.7.1.148). Catalysed by 4-diphosphocytidyl-2-C-methyl-D-erythritol kinase: GKR98_15670.
5. 2-Phospho-4-(cytidine 5'-diphospho)-2-C-methyl-D-erythritol <=> 2-C-Methyl-D-erythritol 2,4-cyclodiphosphate. Reaction R05637.
6. 2-C-Methyl-D-erythritol 2,4-cyclodiphosphate <=> 1-Hydroxy-2-methyl-2-butenyl 4-diphosphate. 2-C-Methyl-D-erythritol 2,4-cyclodiphosphate + 2 Reduced ferredoxin <=> 1-Hydroxy-2-methyl-2-butenyl 4-diphosphate + H2O + 2 Oxidized ferredoxin (R08689, EC 1.17.7.1). Catalysed by (E)-4-hydroxy-3-methylbut-2-enyl-diphosphate synthase: ispG (GKR98_04165). Alternatively: 1-Hydroxy-2-methyl-2-butenyl 4-diphosphate + H2O + Oxidized flavodoxin <=> 2-C-Methyl-D-erythritol 2,4-cyclodiphosphate + Reduced flavodoxin (R10859, EC 1.17.7.3). Catalysed by (E)-4-hydroxy-3-methylbut-2-enyl-diphosphate synthase: ispG.
7. 1-Hydroxy-2-methyl-2-butenyl 4-diphosphate <=> Isopentenyl diphosphate. 1-Hydroxy-2-methyl-2-butenyl 4-diphosphate + 2 Reduced ferredoxin + 2 H+ <=> Isopentenyl diphosphate + 2 Oxidized ferredoxin + H2O (R05884, EC 1.17.7.4). Catalysed by 4-hydroxy-3-methylbut-2-en-1-yl diphosphate reductase: ispH (GKR98_11660).
8. Isopentenyl diphosphate <=> Dimethylallyl diphosphate. Reaction R01123.

Fatty acid biosynthesis, initiation (module M00082, partly present)
1. Acetyl-CoA <=> Malonyl-CoA. ATP + Acetyl-CoA + HCO3- <=> ADP + Orthophosphate + Malonyl-CoA (R00742, EC 6.4.1.2). Catalysed by acetyl-CoA carboxylase, biotin carboxylase subunit: accC (GKR98_08115); acetyl-CoA carboxylase carboxyl transferase subunit alpha: GKR98_15960; acetyl-CoA carboxylase biotin carboxyl carrier protein: accB (GKR98_08110).
2. Malonyl-CoA <=> Malonyl-[acyl-carrier protein]. Malonyl-CoA + Acyl-carrier protein <=> CoA + Malonyl-[acyl-carrier protein] (R01626, EC 2.3.1.39). Catalysed by [acyl-carrier-protein] S-malonyltransferase: fabD (GKR98_05625).
3. From the substrate of step 1: Acetyl-CoA <=> Acetyl-[acyl-carrier protein]. Reaction R01624.
4. Acetyl-[acyl-carrier protein] + Malonyl-[acyl-carrier protein] <=> Acetoacetyl-[acp]. Reaction R04355 (fabB, fabF), as in step 1 of module M00083.
  Alternative to steps 3-4: Acetyl-CoA + Malonyl-[acyl-carrier protein] <=> Acetoacetyl-[acp]. Acetyl-CoA + Malonyl-[acyl-carrier protein] <=> Acetoacetyl-[acp] + CoA + CO2 (R10707, EC 2.3.1.180). Catalysed by 3-oxoacyl-[acyl-carrier-protein] synthase III: fabH (GKR98_04385).

Molybdenum cofactor biosynthesis, GTP => molybdenum cofactor (module M00880, partly present)
1. GTP <=> (8S)-3',8-Cyclo-7,8-dihydroguanosine 5'-triphosphate. GTP + S-Adenosyl-L-methionine + Reduced acceptor <=> (8S)-3',8-Cyclo-7,8-dihydroguanosine 5'-triphosphate + 5'-Deoxyadenosine + L-Methionine + Acceptor (R09394, EC 4.1.99.22). Catalysed by GTP 3',8-cyclase: moaA (GKR98_06245).
2. (8S)-3',8-Cyclo-7,8-dihydroguanosine 5'-triphosphate <=> Precursor Z. (8S)-3',8-Cyclo-7,8-dihydroguanosine 5'-triphosphate + H2O <=> Precursor Z + Diphosphate (R11372, EC 4.6.1.17). Catalysed by cyclic pyranopterin monophosphate synthase: moaC (GKR98_05370).
3. Precursor Z <=> Molybdopterin. Precursor Z + 2 Thiocarboxy-[sulfur-carrier protein] <=> Molybdopterin + 2 Sulfur-carrier protein (R09395, EC 2.8.1.12). Catalysed by molybdopterin synthase catalytic subunit: GKR98_07450.
4. Molybdopterin <=> Adenylated molybdopterin. ATP + Molybdopterin <=> Diphosphate + Adenylated molybdopterin (R09726, EC 2.7.7.75). Catalysed by molybdopterin adenylyltransferase: moaB (GKR98_15795).
5. Adenylated molybdopterin <=> Molybdoenzyme molybdenum cofactor. Reaction R09735.

Adenine ribonucleotide degradation, AMP => Urate (module M00958, partly present)
1. AMP <=> IMP. Reaction R00181.
2. IMP <=> Inosine. IMP + H2O <=> Inosine + Orthophosphate (R01126, EC 3.1.3.5). Catalysed by 5'/3'-nucleotidase: surE (GKR98_05930).
3. From the substrate of step 1: AMP <=> Adenosine. AMP + H2O <=> Adenosine + Orthophosphate (R00183, EC 3.1.3.5). Catalysed by 5'/3'-nucleotidase: surE.
4. Adenosine <=> Inosine. Adenosine + H2O <=> Inosine + Ammonia (R01560, EC 3.5.4.4). Catalysed by purine-nucleoside/S-methyl-5'-thioadenosine phosphorylase / adenosine deaminase: pgeF (GKR98_07235).
5. Inosine <=> Hypoxanthine. Inosine + Orthophosphate <=> Hypoxanthine + alpha-D-Ribose 1-phosphate (R01863, EC 2.4.2.1). Catalysed by purine-nucleoside phosphorylase: deoD (GKR98_08655); purine-nucleoside/S-methyl-5'-thioadenosine phosphorylase / adenosine deaminase: pgeF.
6. Hypoxanthine <=> Xanthine. Reaction R01768 or R01769.
7. Xanthine <=> Urate. Reaction R02103 or R02107.

Isoleucine biosynthesis, pyruvate => 2-oxobutanoate (module M00535, partly present)
1. Pyruvate <=> (R)-2-Methylmalate. Reaction R07399.
2. (R)-2-Methylmalate <=> 2-Methylmaleate. (R)-2-Methylmalate <=> 2-Methylmaleate + H2O (R03896, EC 4.2.1.35). Catalysed by 3-isopropylmalate/(R)-2-methylmalate dehydratase large subunit: leuC; 3-isopropylmalate/(R)-2-methylmalate dehydratase small subunit: leuD.
3. 2-Methylmaleate <=> D-erythro-3-Methylmalate. 2-Methylmaleate + H2O <=> D-erythro-3-Methylmalate (R03898, EC 4.2.1.35). Catalysed by 3-isopropylmalate/(R)-2-methylmalate dehydratase large subunit: leuC; 3-isopropylmalate/(R)-2-methylmalate dehydratase small subunit: leuD.
4. D-erythro-3-Methylmalate <=> 2-Oxobutanoate. 2-Oxobutanoate + CO2 + NADH + H+ <=> D-erythro-3-Methylmalate + NAD+ (R00994, EC 1.1.1.85). Catalysed by 3-isopropylmalate dehydrogenase: leuB.

Guanine ribonucleotide degradation, GMP => Urate (module M00959, partly present)
1. GMP <=> Guanosine. GMP + H2O <=> Guanosine + Orthophosphate (R01227, EC 3.1.3.5). Catalysed by 5'/3'-nucleotidase: surE.
2. Guanosine <=> Guanine. Guanosine + Orthophosphate <=> Guanine + alpha-D-Ribose 1-phosphate (R02147, EC 2.4.2.1). Catalysed by purine-nucleoside phosphorylase: deoD; purine-nucleoside/S-methyl-5'-thioadenosine phosphorylase / adenosine deaminase: pgeF.
3. Guanine <=> Xanthine. Guanine + H2O <=> Xanthine + Ammonia (R01676, EC 3.5.4.3). Catalysed by guanine deaminase: guaD (GKR98_02685).
4. Xanthine <=> Urate. Reaction R02103 or R02107.

Ornithine-ammonia cycle (module M00978, partly present)
1. Ammonia <=> L-Glutamine. Reaction R00253.
2. L-Glutamine <=> Carbamoyl phosphate. 2 ATP + L-Glutamine + HCO3- + H2O <=> 2 ADP + Orthophosphate + L-Glutamate + Carbamoyl phosphate (R00575, EC 6.3.5.5). Catalysed by carbamoyl-phosphate synthase large subunit: carB (GKR98_07165); carbamoyl-phosphate synthase small subunit: carA (GKR98_16940).
3. Carbamoyl phosphate <=> L-Citrulline. Carbamoyl phosphate + L-Ornithine <=> Orthophosphate + L-Citrulline (R01398, EC 2.1.3.3). Catalysed by ornithine carbamoyltransferase: argF (GKR98_07005).
4. L-Citrulline <=> N-(L-Arginino)succinate. Reaction R01954.
5. N-(L-Arginino)succinate <=> L-Arginine. N-(L-Arginino)succinate <=> Fumarate + L-Arginine (R01086, EC 4.3.2.1). Catalysed by argininosuccinate lyase: argH (GKR98_13960), argH (GKR98_15185).
6. L-Arginine <=> CO2 + Ammonia. Reaction R13308.

Serine biosynthesis, glycerate-3P => serine (module M00020, partly present)
1. 3-Phospho-D-glycerate <=> 3-Phosphonooxypyruvate. 3-Phospho-D-glycerate + NAD+ <=> 3-Phosphonooxypyruvate + NADH + H+ (R01513, EC 1.1.1.95). Catalysed by D-3-phosphoglycerate dehydrogenase / 2-oxoglutarate reductase: GKR98_11420.
2. 3-Phosphonooxypyruvate <=> O-Phospho-L-serine. Reaction R04173.
3. O-Phospho-L-serine <=> L-Serine. O-Phospho-L-serine + H2O <=> L-Serine + Orthophosphate (R00582, EC 3.1.3.3). Catalysed by phosphoserine phosphatase: serB (GKR98_11410).

Glutathione biosynthesis, glutamate => glutathione (module M00118, partly present)
1. L-Glutamate <=> gamma-L-Glutamyl-L-cysteine. ATP + L-Glutamate + L-Cysteine <=> ADP + Orthophosphate + gamma-L-Glutamyl-L-cysteine (R00894, EC 6.3.2.2). Catalysed by glutamate---cysteine ligase / carboxylate-amine ligase: GKR98_05790.
2. gamma-L-Glutamyl-L-cysteine <=> Glutathione. ATP + gamma-L-Glutamyl-L-cysteine + Glycine <=> ADP + Orthophosphate + Glutathione (R00497, EC 6.3.2.3). Catalysed by glutathione synthase: gshB (GKR98_07300).

Propanoyl-CoA metabolism, propanoyl-CoA => succinyl-CoA (module M00741, partly present)
1. Propanoyl-CoA <=> (S)-Methylmalonyl-CoA. Reaction R01859.
2. (S)-Methylmalonyl-CoA <=> (R)-Methylmalonyl-CoA. (R)-Methylmalonyl-CoA <=> (S)-Methylmalonyl-CoA (R02765, EC 5.1.99.1). Catalysed by methylmalonyl-CoA/ethylmalonyl-CoA epimerase: mce (GKR98_07130).
3. (R)-Methylmalonyl-CoA <=> Succinyl-CoA (R00833, EC 5.4.99.2). Catalysed by methylmalonyl-CoA mutase: scpA (GKR98_01875).

Catechol ortho-cleavage, catechol => 3-oxoadipate (module M00568, partly present)
1. Catechol <=> cis,cis-Muconate. Reaction R00817.
2. cis,cis-Muconate <=> (S)-5-Oxo-2,5-dihydrofuran-2-acetate (R06989, EC 5.5.1.1). Catalysed by muconate cycloisomerase: GKR98_06915.
3. (S)-5-Oxo-2,5-dihydrofuran-2-acetate <=> 2-Oxo-2,3-dihydrofuran-5-acetate. Reaction R06990.
4. 2-Oxo-2,3-dihydrofuran-5-acetate <=> 3-Oxoadipate. 2-Oxo-2,3-dihydrofuran-5-acetate + H2O <=> 3-Oxoadipate (R02991, EC 3.1.1.24). Catalysed by 3-oxoadipate enol-lactonase: pcaD (GKR98_10465).

Glycogen degradation, glycogen => glucose-6P (module M00855, partly present)
1. Starch <=> D-Glucose 1-phosphate. Starch + Orthophosphate <=> Amylose + D-Glucose 1-phosphate (R02111, EC 2.4.1.1). Catalysed by glycogen phosphorylase: glgP (GKR98_09595).
2. D-Glucose 1-phosphate <=> D-Glucose 6-phosphate (R08639, EC 5.4.2.2). Catalysed by phosphoglucomutase: GKR98_09570.

Dimethylsulfoniopropionate (DMSP) degradation, demethylation pathway, DMSP => methanethiol (module M00990, partly present)
1. S,S-Dimethyl-beta-propiothetin <=> 3-(Methylthio)propanoate. Reaction R10333.
2. 3-(Methylthio)propanoate <=> 3-(Methylthio)propanoyl-CoA. ATP + 3-(Methylthio)propanoate + CoA <=> AMP + Diphosphate + 3-(Methylthio)propanoyl-CoA (R10820, EC 6.2.1.44). Catalysed by 3-(methylthio)propionyl---CoA ligase: GKR98_01610.
3. 3-(Methylthio)propanoyl-CoA <=> 3-(Methylthio)acryloyl-CoA. 3-(Methylthio)propanoyl-CoA + Acceptor <=> 3-(Methylthio)acryloyl-CoA + Reduced acceptor (R11130, EC 1.3.99.41). Catalysed by 3-(methylsulfanyl)propanoyl-CoA dehydrogenase: GKR98_08465.
4. 3-(Methylthio)acryloyl-CoA <=> Methanethiol + Acetaldehyde. Reaction R10936.

Further reactions
  Pyruvate <=> Phosphoenolpyruvate. ATP + Pyruvate + Orthophosphate <=> AMP + Phosphoenolpyruvate + Diphosphate (R00206, EC 2.7.9.1). Catalysed by pyruvate, orthophosphate dikinase: GKR98_16885.
  Acetoacetyl-CoA <=> (R)-3-Hydroxybutanoyl-CoA. (R)-3-Hydroxybutanoyl-CoA + NADP+ <=> Acetoacetyl-CoA + NADPH + H+ (R01977, EC 1.1.1.36). Catalysed by acetoacetyl-CoA reductase: phbB (GKR98_15695).
  Crotonoyl-CoA <=> (2S)-Ethylmalonyl-CoA. (2S)-Ethylmalonyl-CoA + NADP+ <=> Crotonoyl-CoA + CO2 + NADPH + H+ (R09291, EC 1.3.1.85). Catalysed by crotonyl-CoA carboxylase/reductase: ccrA (GKR98_08630).
  (2S)-Ethylmalonyl-CoA <=> (2R)-Ethylmalonyl-CoA (R09979, EC 5.1.99.1). Catalysed by methylmalonyl-CoA/ethylmalonyl-CoA epimerase: mce.
  2-Oxoglutarate <=> L-Glutamate. L-Glutamate + NADP+ + H2O <=> 2-Oxoglutarate + Ammonia + NADPH + H+ (R00248, EC 1.4.1.13). Catalysed by glutamate synthase (NADPH) large chain: gltB (GKR98_15150).
  5'-Methylthioadenosine <=> S-Methyl-5-thio-D-ribose 1-phosphate. 5'-Methylthioadenosine + Orthophosphate <=> Adenine + S-Methyl-5-thio-D-ribose 1-phosphate (R01402, EC 2.4.2.28). Catalysed by 5'-methylthioadenosine phosphorylase: GKR98_11215; purine-nucleoside/S-methyl-5'-thioadenosine phosphorylase / adenosine deaminase: pgeF.
  Cobalt-factor III <=> Cobalt-precorrin 4. S-Adenosyl-L-methionine + Cobalt-factor III + Reduced acceptor <=> S-Adenosyl-L-homocysteine + Cobalt-precorrin 4 + Acceptor (R11580, EC 2.1.1.272). Catalysed by precorrin-3B C17-methyltransferase / cobalt-factor III methyltransferase: cobJ (GKR98_10970).
  Cobalt-precorrin 4 <=> Cobalt-precorrin 5A. Cobalt-precorrin 4 + S-Adenosyl-L-methionine <=> Cobalt-precorrin 5A + S-Adenosyl-L-homocysteine (R05810, EC 2.1.1.271). Catalysed by precorrin-4/cobalt-precorrin-4 C11-methyltransferase: cobM (GKR98_10990).
  Cobalt-dihydro-precorrin 6 <=> Cobalt-precorrin 7. Cobalt-dihydro-precorrin 6 + S-Adenosyl-L-methionine <=> Cobalt-precorrin 7 + S-Adenosyl-L-homocysteine + CO2 (R07774, EC 2.1.1.196). Catalysed by precorrin-6B C5,15-methyltransferase / cobalt-precorrin-6B C5,C15-methyltransferase: cbiE (GKR98_10980).
  Cobalt-precorrin 7 <=> Cobalt-precorrin 8. Cobalt-precorrin 7 + S-Adenosyl-L-methionine <=> Cobalt-precorrin 8 + S-Adenosyl-L-homocysteine (R07775, EC 2.1.1.289). Catalysed by precorrin-6B C5,15-methyltransferase / cobalt-precorrin-6B C5,C15-methyltransferase: cbiE.
  Phosphoenolpyruvate <=> Pyruvate. ATP + Pyruvate <=> ADP + Phosphoenolpyruvate (R00200, EC 2.7.1.40). Catalysed by pyruvate kinase: pyk (GKR98_16070).
  Precorrin 3B <=> Precorrin 4. S-Adenosyl-L-methionine + Precorrin 3B <=> S-Adenosyl-L-homocysteine + Precorrin 4 (R05180, EC 2.1.1.131). Catalysed by precorrin-3B C17-methyltransferase / cobalt-factor III methyltransferase: cobJ.
  Precorrin 4 <=> Precorrin 5. S-Adenosyl-L-methionine + Precorrin 4 <=> S-Adenosyl-L-homocysteine + Precorrin 5 (R05181, EC 2.1.1.133). Catalysed by precorrin-4/cobalt-precorrin-4 C11-methyltransferase: cobM.
  Precorrin 6Y <=> Precorrin 8X. 2 S-Adenosyl-L-methionine + Precorrin 6Y <=> 2 S-Adenosyl-L-homocysteine + Precorrin 8X + CO2 (R05149, EC 2.1.1.132). Catalysed by precorrin-6B C5,15-methyltransferase / cobalt-precorrin-6B C5,C15-methyltransferase: cbiE.
  Hydrogenobyrinate a,c diamide <=> Cob(II)yrinate a,c diamide. Hydrogenobyrinate a,c diamide + Cobalt ion + ATP + H2O <=> Cob(II)yrinate a,c diamide + Orthophosphate + ADP + H+ (R05227, EC 6.6.1.2). Catalysed by cobaltochelatase CobN: cobN (GKR98_10950); cobaltochelatase CobS: cobS (GKR98_07780); cobaltochelatase CobT: cobT (GKR98_07785).
  Phosphoribosyl-AMP <=> 5-(5-Phospho-D-ribosylaminoformimino)-1-(5-phosphoribosyl)-imidazole-4-carboxamide. Phosphoribosyl-AMP + H2O <=> 5-(5-Phospho-D-ribosylaminoformimino)-1-(5-phosphoribosyl)-imidazole-4-carboxamide (R04037, EC 3.5.4.19). Catalysed by phosphoribosyl-AMP cyclohydrolase: hisI (GKR98_04810).
  N-(5'-Phospho-D-1'-ribulosylformimino)-5-amino-1-(5''-phospho-D-ribosyl)-4-imidazolecarboxamide <=> D-erythro-1-(Imidazol-4-yl)glycerol 3-phosphate. N-(5'-Phospho-D-1'-ribulosylformimino)-5-amino-1-(5''-phospho-D-ribosyl)-4-imidazolecarboxamide + L-Glutamine <=> D-erythro-1-(Imidazol-4-yl)glycerol 3-phosphate + 1-(5'-Phosphoribosyl)-5-amino-4-imidazolecarboxamide + L-Glutamate (R04558, EC 4.3.2.10). Catalysed by imidazole glycerol-phosphate synthase subunit HisF: hisF (GKR98_07875); imidazole glycerol-phosphate synthase subunit HisH: hisH (GKR98_13830).
  D-erythro-1-(Imidazol-4-yl)glycerol 3-phosphate <=> 3-(Imidazol-4-yl)-2-oxopropyl phosphate. D-erythro-1-(Imidazol-4-yl)glycerol 3-phosphate <=> 3-(Imidazol-4-yl)-2-oxopropyl phosphate + H2O (R03457, EC 4.2.1.19). Catalysed by imidazoleglycerol-phosphate dehydratase: hisB (GKR98_13835).
  L-Histidinol <=> L-Histidinal. L-Histidinol + NAD+ <=> L-Histidinal + NADH + H+ (R03012, EC 1.1.1.23). Catalysed by histidinol dehydrogenase: hisD (GKR98_02495).
  L-Histidinal <=> L-Histidine. L-Histidinal + H2O + NAD+ <=> L-Histidine + NADH + H+ (R01163, EC 1.1.1.23). Catalysed by histidinol dehydrogenase: hisD.
  (S)-Malate <=> L-Malyl-CoA. ATP + (S)-Malate + CoA <=> ADP + Orthophosphate + L-Malyl-CoA (R01256, EC 6.2.1.9). Catalysed by malate-CoA ligase subunit alpha: sucD (GKR98_07050).
